A KEGG organism pathway
Organism: Clostridium drakei (Prokaryotes > Bacteria > Clostridia > Clostridium) (part 6 of 7)
Genes are placed on KEGG's reference pathway by orthology. The organism may not use every step.

## Further reactions
Uracil <=> Pseudouridine 5'-phosphate. Uracil + D-Ribose 5-phosphate <=> Pseudouridine 5'-phosphate + H2O (R01055, EC 4.2.1.70). Catalysed by pseudouridylate synthase: B9W14_19085.
Cytidine <=> Cytosine. Cytidine + Orthophosphate <=> Cytosine + alpha-D-Ribose 1-phosphate (R02296, EC 2.4.2.2). Catalysed by pyrimidine-nucleoside phosphorylase: deoA; purine/pyrimidine-nucleoside phosphorylase: B9W14_14235.
CMP <=> Cytidine. ATP + Cytidine <=> ADP + CMP (R00513, EC 2.7.1.48). Catalysed by uridine kinase: B9W14_00190, B9W14_05185.
CMP <=> Cytidine. UTP + Cytidine <=> UDP + CMP (R00516). Catalysed by uridine kinase: B9W14_00190, B9W14_05185.
CMP <=> Cytidine. GTP + Cytidine <=> GDP + CMP (R00517, EC 2.7.1.48). Catalysed by uridine kinase: B9W14_00190, B9W14_05185.
CMP <=> Cytidine. dATP + Cytidine <=> dADP + CMP (R01548). Catalysed by uridine kinase: B9W14_00190, B9W14_05185.
CMP <=> Cytidine. dGTP + Cytidine <=> dGDP + CMP (R02091). Catalysed by uridine kinase: B9W14_00190, B9W14_05185.
CMP <=> Cytidine. dCTP + Cytidine <=> dCDP + CMP (R02371). Catalysed by uridine kinase: B9W14_00190, B9W14_05185.
CMP <=> Cytidine. dUTP + Cytidine <=> dUDP + CMP (R02372). Catalysed by uridine kinase: B9W14_00190, B9W14_05185.
CDP <=> CMP. ATP + CMP <=> ADP + CDP (R00512, EC 2.7.4.25). Catalysed by CMP/dCMP kinase: B9W14_12035.
dUDP <=> dUMP. ATP + dUMP <=> ADP + dUDP (R02098, EC 2.7.4.9). Catalysed by dTMP kinase: B9W14_24925.
dUMP <=> dCMP. dCMP + H2O <=> dUMP + Ammonia (R01663, EC 3.5.4.12). Catalysed by dCMP deaminase: B9W14_25480.
dUTP <=> UTP. UTP + Formate <=> dUTP + CO2 + H2O (R11635, EC 1.1.98.6). Catalysed by ribonucleoside-triphosphate reductase (formate): B9W14_25125.
CTP <=> dCTP. CTP + Formate <=> dCTP + CO2 + H2O (R11636, EC 1.1.98.6). Catalysed by ribonucleoside-triphosphate reductase (formate): B9W14_25125.
L-3-Aminobutyryl-CoA <=> Crotonoyl-CoA. L-3-Aminobutyryl-CoA <=> Crotonoyl-CoA + Ammonia (R03030, EC 4.3.1.14). Catalysed by 3-aminobutyryl-CoA ammonia-lyase: B9W14_11515, B9W14_11520.
5-Aminopentanoate <=> D-Proline (R02825, EC 1.21.4.1, 1.4.1.12). Catalysed by D-proline reductase (dithiol) PrdA: B9W14_22340, B9W14_25190, B9W14_25230; D-proline reductase (dithiol) PrdB: B9W14_22330, B9W14_25200, B9W14_25240; 2,4-diaminopentanoate dehydrogenase: B9W14_17905.
(2R,5S)-2,5-Diaminohexanoate <=> 2-Amino-5-oxohexanoate. (2R,5S)-2,5-Diaminohexanoate + H2O + NAD+ <=> 2-Amino-5-oxohexanoate + Ammonia + NADH + H+ (R04687, EC 1.4.1.12). Catalysed by 2,4-diaminopentanoate dehydrogenase: B9W14_17905.
(2R,5S)-2,5-Diaminohexanoate <=> 2-Amino-5-oxohexanoate. (2R,5S)-2,5-Diaminohexanoate + H2O + NADP+ <=> 2-Amino-5-oxohexanoate + Ammonia + NADPH + H+ (R04688, EC 1.4.1.12). Catalysed by 2,4-diaminopentanoate dehydrogenase: B9W14_17905.
L-Serine <=> D-Serine (R00589, EC 5.1.1.10). Catalysed by amino-acid racemase: B9W14_12955.
L-Serine <=> Dehydroalanine. L-Serine <=> Dehydroalanine + H2O (R00590, EC 4.3.1.17). Catalysed by L-serine dehydratase: B9W14_00195, B9W14_00200, B9W14_16620.
L-Serine <=> 5,10-Methylenetetrahydromethanopterin. L-Serine + 5,6,7,8-Tetrahydromethanopterin <=> 5,10-Methylenetetrahydromethanopterin + Glycine + H2O (R09099, EC 2.1.2.1). Catalysed by glycine hydroxymethyltransferase: B9W14_04940.
D-Glycerate <=> 2-Hydroxy-3-oxopropanoate. D-Glycerate + NAD+ <=> 2-Hydroxy-3-oxopropanoate + NADH + H+ (R01745, EC 1.1.1.60). Catalysed by 2-hydroxy-3-oxopropionate reductase: B9W14_17965.
D-Glycerate <=> 2-Hydroxy-3-oxopropanoate. D-Glycerate + NADP+ <=> 2-Hydroxy-3-oxopropanoate + NADPH + H+ (R01747, EC 1.1.1.60). Catalysed by 2-hydroxy-3-oxopropionate reductase: B9W14_17965.
Uroporphyrinogen I <=> Coproporphyrinogen I. Uroporphyrinogen I <=> Coproporphyrinogen I + 4 CO2 (R04972, EC 4.1.1.37). Catalysed by uroporphyrinogen decarboxylase: B9W14_03675, B9W14_11755, B9W14_17055.
Hydroxyproline <=> L-1-Pyrroline-3-hydroxy-5-carboxylate. Hydroxyproline + NAD+ <=> L-1-Pyrroline-3-hydroxy-5-carboxylate + NADH + H+ (R03291, EC 1.5.1.2). Catalysed by pyrroline-5-carboxylate reductase: B9W14_12455, B9W14_14240.
Hydroxyproline <=> L-1-Pyrroline-3-hydroxy-5-carboxylate. Hydroxyproline + NADP+ <=> L-1-Pyrroline-3-hydroxy-5-carboxylate + NADPH + H+ (R03293, EC 1.5.1.2). Catalysed by pyrroline-5-carboxylate reductase: B9W14_12455, B9W14_14240.
Hydroxyproline <=> (S)-1-Pyrroline-5-carboxylate. Hydroxyproline <=> (S)-1-Pyrroline-5-carboxylate + H2O (R11819, EC 4.2.1.172). Catalysed by trans-4-hydroxy-L-proline dehydratase: B9W14_14245.
L-Proline <=> D-Proline (R01255, EC 5.1.1.4). Catalysed by proline racemase: B9W14_03165, B9W14_22320, B9W14_25215, B9W14_25255.
alpha-D-Ribose 1-phosphate <=> D-Ribose 5-phosphate (R01057, EC 5.4.2.2, 5.4.2.7). Catalysed by phosphoglucomutase: B9W14_20985; phosphopentomutase: B9W14_00645.
UMP <=> UTP. UTP + H2O <=> UMP + Diphosphate (R00662, EC 3.6.1.-). Catalysed by nucleoside triphosphate pyrophosphatase: B9W14_20025.
UMP <=> Uridine. UMP + H2O <=> Uridine + Orthophosphate (R00963, EC 3.1.3.5). Catalysed by 5'/3'-nucleotidase: B9W14_01685; 2',3'-cyclic-nucleotide 2'-phosphodiesterase / 3'-nucleotidase / 5'-nucleotidase: B9W14_01815.
UMP <=> Uracil. UMP + Diphosphate <=> Uracil + 5-Phospho-alpha-D-ribose 1-diphosphate (R00966, EC 2.4.2.9). Catalysed by uracil phosphoribosyltransferase: B9W14_25475; pyrimidine operon attenuation protein / uracil phosphoribosyltransferase: B9W14_04395.
UMP <=> Uridine. UTP + Uridine <=> UDP + UMP (R00967). Catalysed by uridine kinase: B9W14_00190, B9W14_05185.
UMP <=> Uridine. GTP + Uridine <=> GDP + UMP (R00968, EC 2.7.1.48). Catalysed by uridine kinase: B9W14_00190, B9W14_05185.
UMP <=> Uridine. ITP + Uridine <=> IDP + UMP (R00970). Catalysed by uridine kinase: B9W14_00190, B9W14_05185.
UMP <=> Uridine. dGTP + Uridine <=> dGDP + UMP (R01880). Catalysed by uridine kinase: B9W14_00190, B9W14_05185.
UMP <=> Uridine. dTTP + Uridine <=> dTDP + UMP (R02097). Catalysed by uridine kinase: B9W14_00190, B9W14_05185.
UMP <=> Uridine. dCTP + Uridine <=> dCDP + UMP (R02327). Catalysed by uridine kinase: B9W14_00190, B9W14_05185.
UMP <=> Uridine. dUTP + Uridine <=> dUDP + UMP (R02332). Catalysed by uridine kinase: B9W14_00190, B9W14_05185.
Thiamin diphosphate <=> Thiamin monophosphate. Thiamin diphosphate + H2O <=> Thiamin monophosphate + Orthophosphate (R00615, EC 3.6.1.15). Catalysed by nucleoside-triphosphatase: B9W14_07345.
Thiamin diphosphate <=> Thiamin triphosphate. Thiamin diphosphate + ADP <=> Thiamin triphosphate + AMP (R11319, EC 2.7.4.3). Catalysed by adenylate kinase: B9W14_23505.
1-Phosphatidyl-D-myo-inositol <=> Inositol 1-phosphate. 1-Phosphatidyl-D-myo-inositol + H2O <=> Inositol 1-phosphate + 1,2-Diacyl-sn-glycerol (R03332, EC 3.1.4.3, 4.6.1.13). Catalysed by phospholipase C: B9W14_12170; 1-phosphatidylinositol phosphodiesterase: B9W14_08620.
Menaquinone <=> Menaquinol. Menaquinone + H+ + NADH <=> Menaquinol + NAD+ (R02964, EC 1.6.5.2). Catalysed by NAD(P)H dehydrogenase (quinone): B9W14_01430.
L-Homocysteine <=> L-Methionine. S-Methyl-L-methionine + L-Homocysteine <=> 2 L-Methionine (R11063, EC 2.1.1.10). Catalysed by homocysteine S-methyltransferase: B9W14_10220.
meso-2,6-Diaminoheptanedioate <=> UDP-N-acetylmuramoyl-L-alanyl-gamma-D-glutamyl-meso-2,6-diaminopimelate. ATP + UDP-N-acetylmuramoyl-L-alanyl-D-glutamate + meso-2,6-Diaminoheptanedioate <=> ADP + Orthophosphate + UDP-N-acetylmuramoyl-L-alanyl-gamma-D-glutamyl-meso-2,6-diaminopimelate (R02788, EC 6.3.2.13). Catalysed by UDP-N-acetylmuramoyl-L-alanyl-D-glutamate--2,6-diaminopimelate ligase: B9W14_04305.
UDP-N-acetylmuramoyl-L-alanyl-gamma-D-glutamyl-meso-2,6-diaminopimelate <=> UDP-N-acetylmuramoyl-L-alanyl-D-glutamyl-6-carboxy-L-lysyl-D-alanyl-D-alanine. ATP + UDP-N-acetylmuramoyl-L-alanyl-gamma-D-glutamyl-meso-2,6-diaminopimelate + D-Alanyl-D-alanine <=> ADP + Orthophosphate + UDP-N-acetylmuramoyl-L-alanyl-D-glutamyl-6-carboxy-L-lysyl-D-alanyl-D-alanine (R04617, EC 6.3.2.10). Catalysed by UDP-N-acetylmuramoyl-tripeptide--D-alanyl-D-alanine ligase: B9W14_04310.
UDP-N-acetylmuramoyl-L-alanyl-D-glutamyl-6-carboxy-L-lysyl-D-alanyl-D-alanine <=> Undecaprenyl-diphospho-N-acetylmuramoyl-L-alanyl-D-glutamyl-meso-2,6-diaminopimeloyl-D-alanyl-D-alanine. UDP-N-acetylmuramoyl-L-alanyl-D-glutamyl-6-carboxy-L-lysyl-D-alanyl-D-alanine + di-trans,poly-cis-Undecaprenyl phosphate <=> UMP + Undecaprenyl-diphospho-N-acetylmuramoyl-L-alanyl-D-glutamyl-meso-2,6-diaminopimeloyl-D-alanyl-D-alanine (R05630, EC 2.7.8.13). Catalysed by phospho-N-acetylmuramoyl-pentapeptide-transferase: B9W14_04315.
Undecaprenyl-diphospho-N-acetylmuramoyl-L-alanyl-D-glutamyl-meso-2,6-diaminopimeloyl-D-alanyl-D-alanine <=> Undecaprenyl-diphospho-N-acetylmuramoyl-(N-acetylglucosamine)-L-alanyl-D-glutamyl-meso-2,6-diaminopimeloyl-D-alanyl-D-alanine. Undecaprenyl-diphospho-N-acetylmuramoyl-L-alanyl-D-glutamyl-meso-2,6-diaminopimeloyl-D-alanyl-D-alanine + UDP-N-acetyl-alpha-D-glucosamine <=> Undecaprenyl-diphospho-N-acetylmuramoyl-(N-acetylglucosamine)-L-alanyl-D-glutamyl-meso-2,6-diaminopimeloyl-D-alanyl-D-alanine + UDP (R05032, EC 2.4.1.227). Catalysed by UDP-N-acetylglucosamine--N-acetylmuramyl-(pentapeptide) pyrophosphoryl-undecaprenol N-acetylglucosamine transferase: B9W14_03830.
3-Dehydro-L-gulonate <=> 3-Dehydro-L-gulonate 6-phosphate. 3-Dehydro-L-gulonate + ATP <=> 3-Dehydro-L-gulonate 6-phosphate + ADP (R07127, EC 2.7.1.53). Catalysed by L-xylulokinase: B9W14_21050.
L-Xylulose <=> L-Xylulose 5-phosphate. ATP + L-Xylulose <=> ADP + L-Xylulose 5-phosphate (R01901, EC 2.7.1.53). Catalysed by L-xylulokinase: B9W14_21050.
L-Xylulose <=> L-Xylulose 1-phosphate. ATP + L-Xylulose <=> ADP + L-Xylulose 1-phosphate (R01902, EC 2.7.1.5). Catalysed by rhamnulokinase: B9W14_22750.
L-Xylulose 1-phosphate <=> Glycolaldehyde. L-Xylulose 1-phosphate <=> Glycerone phosphate + Glycolaldehyde (R01785, EC 4.1.2.19). Catalysed by rhamnulose-1-phosphate aldolase: B9W14_22740.
L-Arabinose <=> L-Ribulose (R01761, EC 5.3.1.4). Catalysed by L-arabinose isomerase: B9W14_01710.
O-Succinyl-L-homoserine <=> 2-Oxobutanoate. O-Succinyl-L-homoserine + H2O <=> 2-Oxobutanoate + Succinate + Ammonia (R00999, EC 2.5.1.48). Catalysed by cystathionine gamma-synthase: B9W14_23235.
O-Succinyl-L-homoserine <=> L-Homocysteine. O-Succinyl-L-homoserine + Hydrogen sulfide <=> L-Homocysteine + Succinate (R01288, EC 2.5.1.48). Catalysed by cystathionine gamma-synthase: B9W14_23235.
3-Indoleacetonitrile <=> Indole-3-acetate. 3-Indoleacetonitrile + 2 H2O <=> Indole-3-acetate + Ammonia (R03093, EC 3.5.5.1). Catalysed by nitrilase: B9W14_14775.
Nicotinate D-ribonucleotide <=> Nicotinate. Nicotinate D-ribonucleotide + Diphosphate + ADP + Orthophosphate <=> Nicotinate + 5-Phospho-alpha-D-ribose 1-diphosphate + ATP + H2O + H+ (R01724, EC 6.3.4.21). Catalysed by nicotinate phosphoribosyltransferase: B9W14_07430.
Nicotinate <=> Nicotinamide. Nicotinamide + H2O <=> Nicotinate + Ammonia (R01268, EC 3.5.1.19). Catalysed by nicotinamidase/pyrazinamidase: B9W14_20595.
Nicotinate D-ribonucleotide <=> Deamino-NAD+. Deamino-NAD+ + H2O <=> AMP + Nicotinate D-ribonucleotide (R03004, EC 3.6.1.22). Catalysed by NAD+ diphosphatase: B9W14_14410, B9W14_24760.
Nicotinate D-ribonucleotide <=> Nicotinate D-ribonucleoside. Nicotinate D-ribonucleotide + H2O <=> Nicotinate D-ribonucleoside + Orthophosphate (R03346, EC 3.1.3.5). Catalysed by 5'/3'-nucleotidase: B9W14_01685; 2',3'-cyclic-nucleotide 2'-phosphodiesterase / 3'-nucleotidase / 5'-nucleotidase: B9W14_01815.
Nicotinate D-ribonucleoside <=> Nicotinate. Nicotinate D-ribonucleoside + Orthophosphate <=> Nicotinate + alpha-D-Ribose 1-phosphate + H+ (R02295, EC 2.4.2.1). Catalysed by purine-nucleoside phosphorylase: B9W14_22155.
NAD+ <=> NADP+. ATP + NAD+ <=> ADP + NADP+ (R00104, EC 2.7.1.23). Catalysed by NAD+ kinase: B9W14_04580.
NAD+ <=> Nicotinamide. NAD+ + Histone N6-acetyl-L-lysine + H2O <=> Nicotinamide + Histone-L-lysine + O-Acetyl-ADP-ribose + H+ (R10633, EC 2.3.1.286). Catalysed by NAD-dependent protein deacetylase/lipoamidase: B9W14_24885.
NAD+ <=> Nicotinamide. NAD+ + Protein N6-acetyl-L-lysine + H2O <=> Nicotinamide + Protein lysine + O-Acetyl-ADP-ribose + H+ (R10634, EC 2.3.1.286). Catalysed by NAD-dependent protein deacetylase/lipoamidase: B9W14_24885.
dGDP <=> dGTP. dGTP + Pyruvate <=> dGDP + Phosphoenolpyruvate (R01858, EC 2.7.1.40). Catalysed by pyruvate kinase: B9W14_22995.
dGDP <=> dGMP. ATP + dGMP <=> ADP + dGDP (R02090, EC 2.7.4.8). Catalysed by guanylate kinase: B9W14_05325.
dCDP <=> dCMP. ATP + dCMP <=> ADP + dCDP (R01665, EC 2.7.4.25). Catalysed by CMP/dCMP kinase: B9W14_12035.
L-Alanine <=> L-Aspartate. L-Aspartate <=> L-Alanine + CO2 (R00397, EC 4.1.1.12). Catalysed by aspartate 4-decarboxylase: B9W14_10705.
L-Alanine <=> D-Alanine (R00401, EC 5.1.1.1). Catalysed by alanine racemase: B9W14_09585, B9W14_13585, B9W14_23120.
Formylmethanofuran <=> Formate. Formylmethanofuran + H2O <=> Formate + Methanofuran (R08060, EC 1.2.7.12). Catalysed by formylmethanofuran dehydrogenase subunit E: B9W14_01855.
Formate <=> CO2. Formate + Coenzyme F420 <=> CO2 + Reduced coenzyme F420 (R10797, EC 1.17.98.3). Catalysed by formate dehydrogenase (coenzyme F420) alpha subunit: B9W14_17240.
L-Citrulline <=> L-Arginine. L-Arginine + H2O <=> L-Citrulline + Ammonia (R00552, EC 3.5.3.6). Catalysed by arginine deiminase: B9W14_04610.
L-Arginine <=> D-Arginine (R00567, EC 5.1.1.10). Catalysed by amino-acid racemase: B9W14_12955.
Indole <=> L-Tryptophan. L-Serine + Indole <=> L-Tryptophan + H2O (R00674, EC 4.2.1.20). Catalysed by tryptophan synthase alpha chain: B9W14_12500; tryptophan synthase beta chain: B9W14_12505.
2-Dehydro-3-deoxy-D-gluconate <=> (4S)-4,6-Dihydroxy-2,5-dioxohexanoate. 2-Dehydro-3-deoxy-D-gluconate + NAD+ <=> (4S)-4,6-Dihydroxy-2,5-dioxohexanoate + NADH + H+ (R01542, EC 1.1.1.127). Catalysed by 2-dehydro-3-deoxy-D-gluconate 5-dehydrogenase: B9W14_08125.
O-Phospho-L-serine <=> L-Cysteine. O-Phospho-L-serine + Hydrogen sulfide <=> L-Cysteine + Orthophosphate (R07274, EC 2.5.1.47). Catalysed by cysteine synthase: B9W14_17190.
Thiamine <=> 5-(2-Hydroxyethyl)-4-methylthiazole + 4-Amino-5-hydroxymethyl-2-methylpyrimidine. Thiamine + H2O <=> 4-Amino-5-hydroxymethyl-2-methylpyrimidine + 5-(2-Hydroxyethyl)-4-methylthiazole + H+ (R02133, EC 3.5.99.2). Catalysed by thiaminase (transcriptional activator TenA): B9W14_07145.
4-Amino-5-aminomethyl-2-methylpyrimidine <=> 4-Amino-5-hydroxymethyl-2-methylpyrimidine. 4-Amino-5-aminomethyl-2-methylpyrimidine + H2O <=> 4-Amino-5-hydroxymethyl-2-methylpyrimidine + Ammonia (R09993, EC 3.5.99.2). Catalysed by thiaminase (transcriptional activator TenA): B9W14_07145.
Tryptamine <=> Indole-3-acetaldehyde. Tryptamine + H2O + Oxygen <=> Indole-3-acetaldehyde + Ammonia + Hydrogen peroxide (R02173, EC 1.4.3.4). Catalysed by monoamine oxidase: B9W14_14560.
Thymine <=> Thymidine. Thymidine + Orthophosphate <=> Thymine + 2-Deoxy-D-ribose 1-phosphate (R01570, EC 2.4.2.2). Catalysed by pyrimidine-nucleoside phosphorylase: deoA; purine/pyrimidine-nucleoside phosphorylase: B9W14_14235.
Thymidine <=> dTMP. ATP + Thymidine <=> ADP + dTMP (R01567, EC 2.7.1.21). Catalysed by thymidine kinase: B9W14_25430.
dTTP <=> dTMP. dTTP + H2O <=> dTMP + Diphosphate (R11323, EC 3.6.1.-). Catalysed by nucleoside triphosphate pyrophosphatase: B9W14_20025.
Thymidine <=> dTMP. dTMP + H2O <=> Thymidine + Orthophosphate (R01569, EC 3.1.3.5). Catalysed by 5'/3'-nucleotidase: B9W14_01685; 2',3'-cyclic-nucleotide 2'-phosphodiesterase / 3'-nucleotidase / 5'-nucleotidase: B9W14_01815.
Biotin <=> Biotinyl-5'-AMP. ATP + Biotin <=> Diphosphate + Biotinyl-5'-AMP (R01074, EC 6.3.4.15). Catalysed by BirA family transcriptional regulator, biotin operon repressor / biotin---[acetyl-CoA-carboxylase] ligase: B9W14_16835.
Biotinyl-5'-AMP <=> Holo-[carboxylase]. Biotinyl-5'-AMP + Apo-[carboxylase] <=> AMP + Holo-[carboxylase] (R05145, EC 6.3.4.15). Catalysed by BirA family transcriptional regulator, biotin operon repressor / biotin---[acetyl-CoA-carboxylase] ligase: B9W14_16835.
Allantoate <=> (S)-Ureidoglycine. Allantoate + H2O <=> (S)-Ureidoglycine + Ammonia + CO2 (R02423, EC 3.5.3.9). Catalysed by allantoate deiminase: B9W14_19765.
(S)-Ureidoglycine <=> (S)-Ureidoglycolate. (S)-Ureidoglycine + H2O <=> (S)-Ureidoglycolate + Ammonia (R05554, EC 3.5.3.26). Catalysed by (S)-ureidoglycine aminohydrolase: B9W14_19755.
HCO3- <=> CO2. HCO3- + H+ <=> CO2 + H2O (R10092, EC 4.2.1.1). Catalysed by carbonic anhydrase: B9W14_11330.
(S)-Ureidoglycolate <=> Oxalureate. (S)-Ureidoglycolate + NAD+ <=> Oxalureate + NADH + H+ (R02935, EC 1.1.1.350). Catalysed by ureidoglycolate dehydrogenase (NAD+): B9W14_19750.
(S)-Ureidoglycolate <=> Oxalureate. (S)-Ureidoglycolate + NADP+ <=> Oxalureate + NADPH + H+ (R02936, EC 1.1.1.154). Catalysed by ureidoglycolate dehydrogenase (NAD+): B9W14_19750.
Starch <=> Dextrin. Starch <=> Dextrin + Maltose (R02112, EC 3.2.1.133). Catalysed by cyclomaltodextrinase / maltogenic alpha-amylase / neopullulanase: B9W14_06150, B9W14_12295.
Cyclomaltodextrin <=> Maltodextrin. Cyclomaltodextrin + H2O <=> Maltodextrin (R03122, EC 3.2.1.54). Catalysed by cyclomaltodextrinase / maltogenic alpha-amylase / neopullulanase: B9W14_06150, B9W14_12295.
Maltodextrin <=> Maltose. Maltodextrin + H2O <=> Maltose (R11262, EC 3.2.1.133). Catalysed by cyclomaltodextrinase / maltogenic alpha-amylase / neopullulanase: B9W14_06150, B9W14_12295.
Maltose <=> D-Glucose. Amylose + n D-Glucose <=> n Maltose (R05196, EC 2.4.1.25). Catalysed by 4-alpha-glucanotransferase: B9W14_22625.
Tyramine <=> 4-Hydroxyphenylacetaldehyde. Tyramine + H2O + Oxygen <=> 4-Hydroxyphenylacetaldehyde + Ammonia + Hydrogen peroxide (R02382, EC 1.4.3.4). Catalysed by monoamine oxidase: B9W14_14560.
Reduced FMN <=> FMN. Reduced FMN + NADP+ <=> FMN + NADPH + H+ (R05706, EC 1.5.1.39). Catalysed by FMN reductase [NAD(P)H]: B9W14_08975.
Reduced FMN <=> Prenylated FMNH2. Dimethylallyl phosphate + Reduced FMN <=> Prenylated FMNH2 + Orthophosphate (R11225, EC 2.5.1.129). Catalysed by flavin prenyltransferase: B9W14_12480.
L-Ribulose 5-phosphate <=> L-Ribulose. ATP + L-Ribulose <=> ADP + L-Ribulose 5-phosphate (R02439, EC 2.7.1.16). Catalysed by L-ribulokinase: B9W14_12840.
Trimethylamine <=> Betaine. Acetyl phosphate + Trimethylamine + Thioredoxin disulfide + H2O <=> Betaine + Orthophosphate + Thioredoxin (R07228, EC 1.21.4.4). Catalysed by glycine/sarcosine/betaine reductase complex component C subunit alpha: B9W14_00380, B9W14_09410, B9W14_09495; glycine/sarcosine/betaine reductase complex component C subunit beta: B9W14_00375, B9W14_09405, B9W14_09490; betaine reductase complex component B subunit alpha: B9W14_09375, B9W14_09465.
Molybdoenzyme molybdenum cofactor <=> Guanylyl molybdenum cofactor. Molybdoenzyme molybdenum cofactor + GTP <=> Guanylyl molybdenum cofactor + Diphosphate (R11581, EC 2.7.7.77). Catalysed by molybdenum cofactor guanylyltransferase: B9W14_16720.
Molybdoenzyme molybdenum cofactor <=> Cytidylyl molybdenum cofactor. Molybdoenzyme molybdenum cofactor + CTP <=> Cytidylyl molybdenum cofactor + Diphosphate (R11582, EC 2.7.7.76). Catalysed by molybdenum cofactor cytidylyltransferase: B9W14_03750, B9W14_11265.
Dopamine <=> 3,4-Dihydroxyphenylacetaldehyde. Dopamine + H2O + Oxygen <=> 3,4-Dihydroxyphenylacetaldehyde + Ammonia + Hydrogen peroxide (R04300, EC 1.4.3.4). Catalysed by monoamine oxidase: B9W14_14560.
3-Methoxytyramine <=> 3-Methoxy-4-hydroxyphenylacetaldehyde. 3-Methoxytyramine + H2O + Oxygen <=> 3-Methoxy-4-hydroxyphenylacetaldehyde + Hydrogen peroxide + Ammonia (R04890, EC 1.4.3.4). Catalysed by monoamine oxidase: B9W14_14560.
Propanoate <=> Propanoyl-CoA. ATP + Propanoate + CoA <=> ADP + Orthophosphate + Propanoyl-CoA (R00920, EC 6.2.1.13). Catalysed by acetate---CoA ligase (ADP-forming): B9W14_07760.
Propanoate <=> Propanoyl-CoA. Acetyl-CoA + Propanoate <=> Acetate + Propanoyl-CoA (R00928, EC 2.8.3.1). Catalysed by propionate CoA-transferase: B9W14_06535, B9W14_06710.
Propanoate <=> Propanoyl phosphate. ATP + Propanoate <=> ADP + Propanoyl phosphate (R01353, EC 2.7.2.1). Catalysed by acetate kinase: B9W14_05450.
D-Tagatose 6-phosphate <=> D-Tagatose 1,6-bisphosphate. D-Tagatose 6-phosphate + ATP <=> D-Tagatose 1,6-bisphosphate + ADP (R03236, EC 2.7.1.11). Catalysed by 6-phosphofructokinase 1: B9W14_16675, B9W14_23000.
D-Tagatose 6-phosphate <=> D-Tagatose 1,6-bisphosphate. CTP + D-Tagatose 6-phosphate <=> CDP + D-Tagatose 1,6-bisphosphate (R03237, EC 2.7.1.11). Catalysed by 6-phosphofructokinase 1: B9W14_16675, B9W14_23000.
D-Tagatose 6-phosphate <=> D-Tagatose 1,6-bisphosphate. UTP + D-Tagatose 6-phosphate <=> UDP + D-Tagatose 1,6-bisphosphate (R03238, EC 2.7.1.11). Catalysed by 6-phosphofructokinase 1: B9W14_16675, B9W14_23000.
D-Tagatose 6-phosphate <=> D-Tagatose 1,6-bisphosphate. ITP + D-Tagatose 6-phosphate <=> IDP + D-Tagatose 1,6-bisphosphate (R03239, EC 2.7.1.11). Catalysed by 6-phosphofructokinase 1: B9W14_16675, B9W14_23000.
Glycerone <=> Glycerone phosphate. Phosphoenolpyruvate + Glycerone <=> Pyruvate + Glycerone phosphate (R01012, EC 2.7.1.121). Catalysed by phosphoenolpyruvate---glycerone phosphotransferase subunit DhaK: B9W14_11920; phosphoenolpyruvate---glycerone phosphotransferase subunit DhaL: B9W14_11925; phosphoenolpyruvate---glycerone phosphotransferase subunit DhaM: B9W14_11930.
Glycerone <=> Glycerol. Glycerol + NAD+ <=> Glycerone + NADH + H+ (R01034, EC 1.1.1.6). Catalysed by glycerol dehydrogenase: gldA (B9W14_18805).
L-Noradrenaline <=> 3,4-Dihydroxymandelaldehyde. L-Noradrenaline + H2O + Oxygen <=> 3,4-Dihydroxymandelaldehyde + Ammonia + Hydrogen peroxide (R02532, EC 1.4.3.4). Catalysed by monoamine oxidase: B9W14_14560.
3,4-Dihydroxymandelaldehyde <=> L-Adrenaline. L-Adrenaline + H2O + Oxygen <=> 3,4-Dihydroxymandelaldehyde + Methylamine + Hydrogen peroxide (R02919, EC 1.4.3.4). Catalysed by monoamine oxidase: B9W14_14560.
L-Metanephrine <=> 3-Methoxy-4-hydroxyphenylglycolaldehyde. L-Metanephrine + H2O + Oxygen <=> 3-Methoxy-4-hydroxyphenylglycolaldehyde + Hydrogen peroxide + Methylamine (R04894, EC 1.4.3.4). Catalysed by monoamine oxidase: B9W14_14560.
3,4-Dihydroxymandelaldehyde <=> 3,4-Dihydroxyphenylethyleneglycol. 3,4-Dihydroxyphenylethyleneglycol + NAD+ <=> 3,4-Dihydroxymandelaldehyde + NADH + H+ (R04880, EC 1.1.1.1). Catalysed by acetaldehyde dehydrogenase / alcohol dehydrogenase: B9W14_12495, B9W14_18215.
L-Normetanephrine <=> 3-Methoxy-4-hydroxyphenylglycolaldehyde. L-Normetanephrine + H2O + Oxygen <=> 3-Methoxy-4-hydroxyphenylglycolaldehyde + Ammonia + Hydrogen peroxide (R04893, EC 1.4.3.4). Catalysed by monoamine oxidase: B9W14_14560.
3'-Phosphoadenylyl sulfate <=> Adenylyl sulfate. 3'-Phosphoadenylyl sulfate + H2O <=> Adenylyl sulfate + Orthophosphate (R00508, EC 3.1.3.7). Catalysed by bifunctional oligoribonuclease and PAP phosphatase NrnA: B9W14_05665.
Galactitol <=> Galactitol 1-phosphate. Galactitol + Protein N(pi)-phospho-L-histidine <=> Galactitol 1-phosphate + Protein histidine (R05570, EC 2.7.1.200). Catalysed by galactitol PTS system EIIC component: B9W14_21055.
D-Galactose <=> D-Tagatose (R13545, EC 5.3.1.4). Catalysed by L-arabinose isomerase: B9W14_01710.
UDP-L-arabinose <=> UDP-L-arabinofuranose (R09009, EC 5.4.99.9). Catalysed by UDP-galactopyranose mutase: B9W14_07165.
sn-Glycerol 3-phosphate <=> Glycerone phosphate. sn-Glycerol 3-phosphate + NAD+ <=> Glycerone phosphate + NADH + H+ (R00842, EC 1.1.1.94). Catalysed by glycerol-3-phosphate dehydrogenase (NAD(P)+): B9W14_05305.
sn-Glycerol 3-phosphate <=> Glycerone phosphate. sn-Glycerol 3-phosphate + NADP+ <=> Glycerone phosphate + NADPH + H+ (R00844, EC 1.1.1.94). Catalysed by glycerol-3-phosphate dehydrogenase (NAD(P)+): B9W14_05305.
sn-Glycerol 3-phosphate <=> Glycerol. ATP + Glycerol <=> ADP + sn-Glycerol 3-phosphate (R00847, EC 2.7.1.30). Catalysed by glycerol kinase: B9W14_03785, B9W14_14400.
sn-Glycerol 3-phosphate <=> Glycerone phosphate. sn-Glycerol 3-phosphate + FAD <=> Glycerone phosphate + FADH2 (R00848, EC 1.1.5.3). Catalysed by glycerol-3-phosphate dehydrogenase: B9W14_14395, B9W14_22220.
sn-Glycerol 3-phosphate <=> 1-Acyl-sn-glycerol 3-phosphate. Acyl phosphate + sn-Glycerol 3-phosphate <=> 1-Acyl-sn-glycerol 3-phosphate + Orthophosphate (R12241, EC 2.3.1.275). Catalysed by acyl phosphate:glycerol-3-phosphate acyltransferase: B9W14_14500.
1,2-Diacyl-sn-glycerol <=> Phosphatidate. ATP + 1,2-Diacyl-sn-glycerol <=> ADP + Phosphatidate (R02240, EC 2.7.1.107). Catalysed by diacylglycerol kinase (ATP): B9W14_02060; diacylglycerol kinase (ATP): B9W14_00225.
1,2-Diacyl-sn-glycerol <=> 3-D-Glucosyl-1,2-diacylglycerol. UDP-glucose + 1,2-Diacyl-sn-glycerol <=> UDP + 3-D-Glucosyl-1,2-diacylglycerol (R02689, EC 2.4.1.315). Catalysed by processive 1,2-diacylglycerol beta-glucosyltransferase: B9W14_07475, B9W14_25385.
3-D-Glucosyl-1,2-diacylglycerol <=> Diglucosyldiacylglycerol. 3-D-Glucosyl-1,2-diacylglycerol + UDP-glucose <=> Diglucosyldiacylglycerol + UDP (R04377, EC 2.4.1.315). Catalysed by processive 1,2-diacylglycerol beta-glucosyltransferase: B9W14_07475, B9W14_25385.
Diglucosyldiacylglycerol <=> Glycerophosphoglycoglycerolipid. Phosphatidylglycerol + Diglucosyldiacylglycerol <=> 1,2-Diacyl-sn-glycerol + Glycerophosphoglycoglycerolipid (R05081, EC 2.7.8.20). Catalysed by lipoteichoic acid synthase: B9W14_02320, B9W14_16805.
1,2-Diacyl-sn-glycerol <=> 1,2-Diacyl-3-alpha-D-glucosyl-sn-glycerol. UDP-glucose + 1,2-Diacyl-sn-glycerol <=> UDP + 1,2-Diacyl-3-alpha-D-glucosyl-sn-glycerol (R10850, EC 2.4.1.337). Catalysed by 1,2-diacylglycerol 3-alpha-glucosyltransferase: B9W14_18405.
alpha-Kojibiosyldiacylglycerol <=> Glycerophosphoglycoglycerolipid. Phosphatidylglycerol + alpha-Kojibiosyldiacylglycerol <=> 1,2-Diacyl-sn-glycerol + Glycerophosphoglycoglycerolipid (R10849, EC 2.7.8.20). Catalysed by lipoteichoic acid synthase: B9W14_02320, B9W14_16805.
Ethanolamine <=> Acetaldehyde. Ethanolamine <=> Acetaldehyde + Ammonia (R00749, EC 4.3.1.7). Catalysed by ethanolamine ammonia-lyase large subunit: B9W14_11185; ethanolamine ammonia-lyase small subunit: B9W14_11190; ethanolamine utilization protein EutA: B9W14_11180.
CDP-diacylglycerol <=> Phosphatidylglycerophosphate. CDP-diacylglycerol + sn-Glycerol 3-phosphate <=> CMP + Phosphatidylglycerophosphate (R01801, EC 2.7.8.5). Catalysed by CDP-diacylglycerol---glycerol-3-phosphate 3-phosphatidyltransferase: B9W14_05720.
Cardiolipin <=> Phosphatidylglycerol. 2 Phosphatidylglycerol <=> Cardiolipin + Glycerol (R07390, EC 2.7.8.-). Catalysed by cardiolipin synthase A/B: B9W14_19225.
D-Glucose 6-phosphate <=> D-Glucose. ATP + D-Glucose <=> ADP + D-Glucose 6-phosphate (R00299, EC 2.7.1.2). Catalysed by glucokinase: B9W14_00570, B9W14_03705.
D-Glucose 6-phosphate <=> D-Fructose 6-phosphate (R00771, EC 5.3.1.9). Catalysed by glucose-6-phosphate isomerase: B9W14_21970.
D-Ornithine <=> (2R,4S)-2,4-Diaminopentanoate (R02461, EC 5.4.3.5). Catalysed by D-ornithine 4,5-aminomutase subunit beta: B9W14_17920; D-ornithine 4,5-aminomutase subunit alpha: B9W14_17925.
(2R,4S)-2,4-Diaminopentanoate <=> 2-Amino-4-oxopentanoic acid. (2R,4S)-2,4-Diaminopentanoate + H2O + NAD+ <=> 2-Amino-4-oxopentanoic acid + Ammonia + NADH + H+ (R04200, EC 1.4.1.12, 1.4.1.26). Catalysed by 2,4-diaminopentanoate dehydrogenase: B9W14_17905.
(2R,4S)-2,4-Diaminopentanoate <=> 2-Amino-4-oxopentanoic acid. (2R,4S)-2,4-Diaminopentanoate + NADP+ + H2O <=> 2-Amino-4-oxopentanoic acid + NADPH + Ammonia + H+ (R04201, EC 1.4.1.12). Catalysed by 2,4-diaminopentanoate dehydrogenase: B9W14_17905.
Glutathione <=> Cys-Gly. Glutathione + H2O <=> Cys-Gly + L-Glutamate (R00494, EC 3.4.19.13). Catalysed by gamma-glutamyltranspeptidase / glutathione hydrolase: B9W14_14220.
Cys-Gly <=> Glycine + L-Cysteine. Cys-Gly + H2O <=> L-Cysteine + Glycine (R00899, EC 3.4.11.1). Catalysed by leucyl aminopeptidase: B9W14_20045.

Name of this pathway: Metabolic pathways - Clostridium drakei
KEGG pathway cdrk01100
